SRR9220699.asm1 (Gibbons-Lab/2021_microbiome_course_data): Carbohydrate Metabolism
Organism: an organism or community that the file does not name
13 reactions and 12 genes.
The model file names no subsystems; reactions are grouped by the subsystem or pathway that their identifiers have in BiGG, VMH, KEGG or MetaCyc, so a group may be only a fragment of its pathway.

- H2O + Lactose-6-phosphate <-> D-Galactose 6-phosphate + Beta-D-Glucose in the cytosol. 6-phospho-beta-galactosidase, encoded by k141_66_81.
- ATP + Beta-D-Glucose -> ADP + Beta D glucose 6 phosphate + H+ in the cytosol. ATP D-glucose 6-phosphotransferase, encoded by k141_110_68.
- D-Glucose <-> Beta-D-Glucose in the cytosol. Alpha-D-Glucose 1-epimerase, encoded by k141_115_48.
- Arbutin 6-phosphate + H2O -> Beta D glucose 6 phosphate + Hydroquinone in the cytosol. Arbutin 6-phosphate glucohydrolase, encoded by k141_119_58.
- (S)-2-Acetolactate + H+ -> R Acetoin + CO2 in the cytosol. Acetolactate decarboxylase (EC 4.1.1.5), encoded by k141_101_19. Rhea 21580, 21581; KEGG R02948; MetaNetX MNXR95270.
- N-Acetyl-D-mannosamine + ATP -> N-Acetyl-D-mannosamine 6-phosphate + ADP + H+ in the cytosol. N-acetyl-D-mannosamine kinase, encoded by k141_65_41.
- ATP + D-Gluconate -> 6-Phospho-D-gluconate + ADP + H+ in the cytosol. Gluconokinase, encoded by k141_66_35.
- ATP + D-Glucose -> ADP + D-Glucose 6-phosphate + H+ in the cytosol. Hexokinase (D-glucose:ATP), encoded by k141_110_68.
- ATP + D-Fructose -> ADP + D-Fructose 6-phosphate + H+ in the cytosol. Hexokinase (D-fructose:ATP), encoded by k141_58_138.
- ATP + Deamino-NAD+ + Ammonium -> AMP + NAD+ + Diphosphate + H+ in the cytosol. NAD synthase (nh3), encoded by k141_58_114.
- 2-Phosphoglycolate + H2O -> Glycolate + Phosphate in the cytosol. Phosphoglycolate phosphatase, encoded by k141_29_6.
- ATP + D-Ribose -> ADP + Alpha-D-Ribose 5-phosphate + H+ in the cytosol. Ribokinase reversible, encoded by k141_58_138.
- ATP + D-Tagatose 6-phosphate -> ADP + D-Tagatose 1,6-biphosphate + H+ in the cytosol. Tagatose-6-phosphate kinase, encoded by k141_21_31 and k141_50_86.